One subsystem of AGORA2 Staphylococcus aureus subsp aureus 21209, a genome-scale metabolic model of Staphylococcus aureus subsp aureus 21209, version 2.01: 7 reactions and 5 genes.

1. geranylgeranyltranstransferase, EC 2.5.1.81
   2-trans,6-trans,10-trans-geranylgeranyl diphosphate(3-) + Isopentenyl diphosphate -> all-trans-Pentaprenyl diphosphate + Diphosphate  (cytosol)
   Genes: SA21209_RS04245 or SA21209_RS04255
   MetaNetX MNXR71442

2. trans-pentaprenyltranstransferase, EC 2.5.1.90
   Isopentenyl diphosphate + all-trans-Pentaprenyl diphosphate -> all-trans-Hexaprenyl diphosphate + Diphosphate  (cytosol)
   Genes: SA21209_RS04245 or SA21209_RS04255
   MetaNetX MNXR74519

3. trans-hexaprenyltranstransferase, EC 2.5.1.30
   all-trans-Hexaprenyl diphosphate + Isopentenyl diphosphate -> all-trans-Heptaprenyl diphosphate + Diphosphate  (cytosol)
   Genes: SA21209_RS04255 and SA21209_RS04245
   MetaNetX MNXR69238

4. all-trans-Heptaprenyltransferase, EC 2.5.1.90
   all-trans-Heptaprenyl diphosphate + Isopentenyl diphosphate -> all-trans-Octaprenyl diphosphate + Diphosphate  (cytosol)
   MetaNetX MNXR74518

5. 2-C-methyl-D-erythritol 4-phosphate cytidylyltransferase, EC 2.7.7.60
   2-C-methyl-D-erythritol 4-phosphate + CTP + H+ -> 4-(cytidine 5-diphospho)-2-C-methyl-D-erythritol + Diphosphate  (cytosol)
   Genes: SA21209_RS09470 or SA21209_RS09450
   MetaNetX MNXR69431

6. 4-(cytidine 5-diphospho)-2-C-methyl-D-erythritol kinase, EC 2.7.1.148
   4-(cytidine 5-diphospho)-2-C-methyl-D-erythritol + ATP -> 2-phospho-4-(cytidine 5-diphospho)-2-C-methyl-D-erythritol + ADP + H+  (cytosol)
   Genes: SA21209_RS04715
   MetaNetX MNXR1102

7. prenyl transferase, EC 2.5.1.30
   Farnesyl diphosphate + 4 Isopentenyl diphosphate -> all-trans-Heptaprenyl diphosphate + 4 Diphosphate  (cytosol)

Genes: SA21209_RS04715, SA21209_RS04245, SA21209_RS04255, SA21209_RS09470, SA21209_RS09450

Subsystem: Terpenoid backbone biosynthesis